Cardiolipin Biosynthesis CL(18:2(9Z,12Z)/22:5(4Z,7Z,10Z,13Z,16Z)/16:0/18:0) (SMP0218512)

Organism: Homo sapiens
Category: Metabolite Pathway / Metabolic

Description:
Cardiolipin (CL) is an important component of the inner mitochondrial membrane where it constitutes about 20% of the total lipid composition. It is essential for the optimal function of numerous enzymes that are involved in mitochondrial energy metabolism (Wikipedia). Cardiolipin biosynthesis occurs mainly in the mitochondria, but there also exists an alternative synthesis route for CDP-diacylglycerol that takes place in the endoplasmic reticulum. This second route may supplement this pathway. All membrane-localized enzymes are coloured dark green in the image. First, dihydroxyacetone phosphate (or glycerone phosphate) from glycolysis is used by the cytosolic enzyme glycerol-3-phosphate dehydrogenase [NAD(+)] to synthesize sn-glycerol 3-phosphate. Second, the mitochondrial outer membrane enzyme glycerol-3-phosphate acyltransferase esterifies an acyl-group to the sn-1 position of sn-glycerol 3-phosphate to form 1-acyl-sn-glycerol 3-phosphate (lysophosphatidic acid or LPA). Third, the enzyme 1-acyl-sn-glycerol-3-phosphate acyltransferase converts LPA into phosphatidic acid (PA or 1,2-diacyl-sn-glycerol 3-phosphate) by esterifying an acyl-group to the sn-2 position of the glycerol backbone. PA is then transferred to the inner mitochondrial membrane to continue cardiolipin synthesis. Fourth, magnesium-dependent phosphatidate cytidylyltransferase catalyzes the conversion of PA into CDP-diacylglycerol. Fifth, CDP-diacylglycerol--glycerol-3-phosphate 3-phosphatidyltransferase synthesizes phosphatidylglycerophosphate (PGP). Sixth, phosphatidylglycerophosphatase and protein-tyrosine phosphatase dephosphorylates PGP to form phosphatidylglycerol (PG). Last, cardiolipin synthase catalyzes the synthesis of cardiolipin by transferring a phosphatidyl group from a second CDP-diacylglycerol to PG. It requires a divalent metal cation cofactor.

References:
PMID 16678169, PMID 21173190, PMID 22409430, PMID 18238778, PMID 16460752, PMID 24549054, PMID 7772607, PMID 14702039, PMID 17974005